Thiamine metabolism in Archaeoglobus profundus (strain DSM 5631 / JCM 9629 / NBRC 100127 / Av18)
Subsystem of Path2Models BMID000000141440, a genome-scale metabolic model of Archaeoglobus profundus (strain DSM 5631 / JCM 9629 / NBRC 100127 / Av18). It holds 8 reactions and 9 genes.
The model assigns no subsystems; reactions are grouped by the KEGG pathway of their KEGG reaction, so a group may be only a fragment of its pathway. Arrows are two-way because the pipeline did not curate directions.

1. R07461
   [Enzyme]-S-sulfanylcysteine + C15813 <-> C15814  (intracellular)
   Genes: thiI [Arcpr_0189]

2. ATP:4-amino-2-methyl-5-phosphomethylpyrimidine phosphotransferase, EC 2.7.4.7
   2-Methyl-4-amino-5-hydroxymethylpyrimidine diphosphate + ADP <-> ATP + 4-amino-2-methyl-5-phosphonatomethylpyrimidine(2-)  (intracellular)
   Genes: thiD [Arcpr_1599] or MetaCyc_GJI1_1648_MONOMER

3. ATP:4-amino-5-hydroxymethyl-2-methylpyrimidine 5-phosphotransferase, EC 2.7.1.49
   H(+) + ADP + 4-amino-2-methyl-5-phosphonatomethylpyrimidine(2-) <-> ATP + 4-amino-5-hydroxymethyl-2-methylpyrimidine  (intracellular)
   Genes: thiD [Arcpr_1599] or MetaCyc_GJI1_1648_MONOMER

4. R03472
   4-amino-5-hydroxymethyl-2-methylpyrimidine <-> 5-amino-1-(5-phosphonato-D-ribosyl)imidazol-3-ium  (intracellular)
   Genes: thiC [Arcpr_1741]

5. 2-methyl-4-amino-5-hydroxymethylpyrimidine-diphosphate:4-methyl-5-(2-phosphoethyl)-thiazole 2-methyl-4-aminopyridine-5-methenyltransferase, EC 2.5.1.3
   H(+) + 2-Methyl-4-amino-5-hydroxymethylpyrimidine diphosphate + 4-methyl-5-(2-phosphonatooxyethyl)thiazole(2-) <-> diphosphate(3-) + thiamine(1+) monophosphate(2-)  (intracellular)
   Genes: thiE [Arcpr_0803] or MetaCyc_GJI1_821_MONOMER

6. Thiamin diphosphate phosphohydrolase, EC 3.6.1.15
   H2O + Thiamine diphosphate <-> H(+) + thiamine(1+) monophosphate(2-) + phosphate  (intracellular)
   Genes: ARCPR_RS01080 [Arcpr_0216] or thiL [Arcpr_0577]

7. ATP:thiamin-phosphate phosphotransferase, EC 2.7.4.16
   ATP + thiamine(1+) monophosphate(2-) <-> ADP + Thiamine diphosphate  (intracellular)
   Genes: thiL [Arcpr_0577] or ARCPR_RS01080 [Arcpr_0216] or MetaCyc_GJI1_593_MONOMER

8. ATP:4-methyl-5-(2-hydroxyethyl)-thiazole 2-phosphotransferase, EC 2.7.1.50
   H(+) + ADP + 4-methyl-5-(2-phosphonatooxyethyl)thiazole(2-) <-> ATP + 5-(2-hydroxyethyl)-4-methylthiazole  (intracellular)
   Genes: MetaCyc_GJI1_821_MONOMER